A KEGG organism pathway
Organism: Devosia sp. SD17-2 (Prokaryotes > Bacteria > Alphaproteobacteria > Devosia)
Derived from the reference map by orthology, which does not show that the pathway is active here.
Only part of this genome's gene assignments is listed here.

Genes:
* rho (NYQ88_01045): transcription termination factor Rho [K03628]
* groL (NYQ88_17160): chaperonin GroEL [K04077; EC 5.6.1.7]

Name of this pathway: RNA degradation - Devosia sp. SD17-2
KEGG pathway devs03018
Class: Genetic Information Processing > Folding, sorting and degradation
